Vitamin B2 metabolism in Staphylococcus lugdunensis M23590
Subsystem of AGORA2 Staphylococcus lugdunensis M23590, a genome-scale metabolic model of Staphylococcus lugdunensis M23590, version 2.01. It holds 10 reactions and 12 genes.

1. 3,4-Dihydroxy-2-butanone-4-phosphate synthase, EC 4.1.99.12
   D-ribulose 5-phosphate(2-) -> 3,4-dihydroxy-2-butanone 4-phosphate + Formate + H+  (cytosol)
   Genes: 525377.3.53_6.peg
   MetaNetX MNXR26412

2. riboflavin synthase, EC 2.5.1.9
   4-(1-D-Ribitylamino)-5-aminouracil + 3,4-dihydroxy-2-butanone 4-phosphate -> 6,7-Dimethyl-8-(1-D-ribityl)lumazine + 2 H2O + phosphate  (cytosol)
   Genes: 525377.3.54_8.peg
   MetaNetX MNXR82301

3. riboflavin synthase, EC 2.5.1.9
   2 6,7-Dimethyl-8-(1-D-ribityl)lumazine -> 4-(1-D-Ribitylamino)-5-aminouracil + Riboflavin  (cytosol)
   Genes: 525377.3.52_10.peg
   MetaNetX MNXR84099

4. Riboflavin Kinase, EC 2.7.1.26
   ATP + Riboflavin -> ADP + FMN + H+  (cytosol)
   Genes: 525377.3.560_17_19.peg
   KEGG R00549; MetaNetX MNXR103429

5. FMN Adenylyltransferase, EC 2.7.7.2
   ATP + FMN + H+ -> FAD + Diphosphate  (cytosol)
   Genes: 525377.3.560_17_19.peg
   Rhea 17240; KEGG R00161; MetaNetX MNXR95501

6. diaminohydroxyphosphoribosylaminopryrimidine deaminase (25drapp), EC 3.5.4.26
   2,5-Diamino-6-(ribosylamino)-4-(3H)-pyrimidinone 5-phosphate + H2O + H+ -> 5-Amino-6-(5-phosphoribosylamino)uracil + Ammonium  (cytosol)
   Genes: 525377.3.51_2_5.peg

7. 5-amino-6-(5-phosphoribosylamino)uracil reductase, EC 1.1.1.193
   5-Amino-6-(5-phosphoribosylamino)uracil + H+ + NADPH -> 5-Amino-6-(5-phosphoribitylamino)uracil + NADP+  (cytosol)
   Genes: 525377.3.51_2_5.peg
   MetaNetX MNXR745

8. GTP cyclohydrolase II, EC 3.5.4.25
   GTP + 3 H2O -> 2,5-Diamino-6-hydroxy-4-(5-phosphoribosylamino)-pyrimidine + Formate + 2 H+ + Diphosphate  (cytosol)
   Genes: 525377.3.53_6.peg
   MetaNetX MNXR2835

9. diaminohydroxyphosphoribosylaminopyrimidine deaminase, EC 3.5.4.26
   2,5-Diamino-6-hydroxy-4-(5-phosphoribosylamino)-pyrimidine + H2O + H+ -> 5-Amino-6-(5-phosphoribosylamino)uracil + Ammonium  (cytosol)
   Genes: HMPREF0790_RS00425 and HMPREF0790_RS00425
   MetaNetX MNXR82287

10. GTP diphosphokinase, EC 2.7.6.5
   ATP + GTP -> AMP + Guanosine 3-diphosphate 5-triphosphate + H+  (cytosol)
   Genes: HMPREF0790_RS01030 or (WP_002459505.1 or WP_002478083.1 or HMPREF0790_RS03850 or AL499_RS09100 [WP_002460404.1] or HMPREF0790_RS07785)
   MetaNetX MNXR69192